Histidine metabolism in an organism or community that the file does not name
Subsystem of feriruminatoris_gcf (tomstoten/bionetwork_project), a genome-scale metabolic model of an organism or community that the file does not name. It holds 4 reactions.
The model file names no subsystems; reactions are grouped by the subsystem or pathway that their identifiers have in BiGG, VMH, KEGG or MetaCyc, so a group may be only a fragment of its pathway.

1. 1-(5-phospho-D-ribosyl)-AMP 1,6-hydrolase (rxn02835_c), EC 3.5.4.19
   Phosphoribosyl-AMP + H2O <-> phosphoribosylformiminoaicar-phosphate  (cytosol)

2. N-(5'-Phospho-D-Ribosylformimino)-5-Amino-1- (5''-Phospho-D-Ribosyl)-4-Imidazolecarboxamide Ketol-Isomerase (rxn03175_c), EC 5.3.1.16
   phosphoribosylformiminoaicar-phosphate <-> phosphoribulosylformimino-AICAR-phosphate  (cytosol)

3. Imidazole-glycerol-3-phosphate synthase (rxn03135_c), EC 2.4.2.-, 4.1.3.-, 4.3.2.10
   L-Glutamine + phosphoribulosylformimino-AICAR-phosphate -> D-erythro-imidazol-glycerol-phosphate + L-Glutamate + H+ + AICAR  (cytosol)

4. D-erythro-1-(Imidazol-4-yl)glycerol 3-phosphate hydro-lyase (rxn02473_c), EC 4.2.1.19
   D-erythro-imidazol-glycerol-phosphate -> H2O + imidazole acetol-phosphate  (cytosol)